Pathway: Fatty acid metabolism - Achromobacter sp. HNDS-1
KEGG pathway achh01212
Organism: Achromobacter sp. HNDS-1 (Prokaryotes > Bacteria > Betaproteobacteria > Achromobacter)
Derived from the reference map by orthology, which does not show that the pathway is active here.
Only part of this genome's gene assignments is listed here.
Class: Pathway map

## Fatty acid biosynthesis, elongation (module M00083, complete in this genome)
1) Acetyl-[acyl-carrier protein] + Malonyl-[acyl-carrier protein] => Acetoacetyl-[acp]. Acetyl-[acyl-carrier protein] + Malonyl-[acyl-carrier protein] <=> Acetoacetyl-[acp] + CO2 + Acyl-carrier protein (R04355, EC 2.3.1.179). Catalysed by 3-oxoacyl-[acyl-carrier-protein] synthase II: fabF (ABFG95_01050).
2) Acetoacetyl-[acp] => (3R)-3-Hydroxybutanoyl-[acyl-carrier protein]. Reaction R04533.
3) (3R)-3-Hydroxybutanoyl-[acyl-carrier protein] => But-2-enoyl-[acyl-carrier protein]. (3R)-3-Hydroxybutanoyl-[acyl-carrier protein] <=> But-2-enoyl-[acyl-carrier protein] + H2O (R04428, EC 4.2.1.59). Catalysed by 3-hydroxyacyl-[acyl-carrier-protein] dehydratase: fabZ (ABFG95_26740).
4) But-2-enoyl-[acyl-carrier protein] => Butyryl-[acp]. Butyryl-[acp] + NAD+ <=> But-2-enoyl-[acyl-carrier protein] + NADH + H+ (R04429, EC 1.3.1.9). Catalysed by enoyl-[acyl-carrier protein] reductase I: fabI (ABFG95_08990), fabI (ABFG95_18480); enoyl-[acyl-carrier protein] reductase / trans-2-enoyl-CoA reductase (NAD+): fabV (ABFG95_00370). Alternatively: Butyryl-[acp] + NADP+ <=> But-2-enoyl-[acyl-carrier protein] + NADPH + H+ (R04430, EC 1.3.1.10). Catalysed by enoyl-[acyl-carrier protein] reductase I: fabI.
5) Butyryl-[acp] + Malonyl-[acyl-carrier protein] => 3-Oxohexanoyl-[acp]. Butyryl-[acp] + Malonyl-[acyl-carrier protein] <=> 3-Oxohexanoyl-[acp] + CO2 + Acyl-carrier protein (R04952, EC 2.3.1.179). Catalysed by 3-oxoacyl-[acyl-carrier-protein] synthase II: fabF.
6) 3-Oxohexanoyl-[acp] => (3R)-3-Hydroxyhexanoyl-[acyl-carrier protein]. Reaction R04953.
7) (3R)-3-Hydroxyhexanoyl-[acyl-carrier protein] => trans-Hex-2-enoyl-[acp]. (3R)-3-Hydroxyhexanoyl-[acyl-carrier protein] <=> trans-Hex-2-enoyl-[acp] + H2O (R04954, EC 4.2.1.59). Catalysed by 3-hydroxyacyl-[acyl-carrier-protein] dehydratase: fabZ.
8) trans-Hex-2-enoyl-[acp] => Hexanoyl-[acp]. Hexanoyl-[acp] + NAD+ <=> trans-Hex-2-enoyl-[acp] + NADH + H+ (R04955, EC 1.3.1.9). Catalysed by enoyl-[acyl-carrier protein] reductase I: fabI; enoyl-[acyl-carrier protein] reductase / trans-2-enoyl-CoA reductase (NAD+): fabV. Alternatively: Hexanoyl-[acp] + NADP+ <=> trans-Hex-2-enoyl-[acp] + NADPH + H+ (R04956, EC 1.3.1.10). Catalysed by enoyl-[acyl-carrier protein] reductase I: fabI.
9) Hexanoyl-[acp] + Malonyl-[acyl-carrier protein] => 3-Oxooctanoyl-[acp]. Hexanoyl-[acp] + Malonyl-[acyl-carrier protein] <=> 3-Oxooctanoyl-[acp] + CO2 + Acyl-carrier protein (R04957, EC 2.3.1.179). Catalysed by 3-oxoacyl-[acyl-carrier-protein] synthase II: fabF.
10) 3-Oxooctanoyl-[acp] => (3R)-3-Hydroxyoctanoyl-[acyl-carrier protein]. Reaction R04536.
11) (3R)-3-Hydroxyoctanoyl-[acyl-carrier protein] => trans-Oct-2-enoyl-[acp]. (3R)-3-Hydroxyoctanoyl-[acyl-carrier protein] <=> trans-Oct-2-enoyl-[acp] + H2O (R04537, EC 4.2.1.59). Catalysed by 3-hydroxyacyl-[acyl-carrier-protein] dehydratase: fabZ.
12) trans-Oct-2-enoyl-[acp] => Octanoyl-[acp]. Octanoyl-[acp] + NAD+ <=> trans-Oct-2-enoyl-[acp] + NADH + H+ (R04958, EC 1.3.1.9). Catalysed by enoyl-[acyl-carrier protein] reductase I: fabI; enoyl-[acyl-carrier protein] reductase / trans-2-enoyl-CoA reductase (NAD+): fabV. Alternatively: Octanoyl-[acp] + NADP+ <=> trans-Oct-2-enoyl-[acp] + NADPH + H+ (R04959, EC 1.3.1.10). Catalysed by enoyl-[acyl-carrier protein] reductase I: fabI.
13) Octanoyl-[acp] + Malonyl-[acyl-carrier protein] => 3-Oxodecanoyl-[acp]. Octanoyl-[acp] + Malonyl-[acyl-carrier protein] <=> 3-Oxodecanoyl-[acp] + CO2 + Acyl-carrier protein (R04960, EC 2.3.1.179). Catalysed by 3-oxoacyl-[acyl-carrier-protein] synthase II: fabF.
14) 3-Oxodecanoyl-[acp] => (3R)-3-Hydroxydecanoyl-[acyl-carrier protein]. Reaction R04534.
15) (3R)-3-Hydroxydecanoyl-[acyl-carrier protein] => trans-Dec-2-enoyl-[acp]. (3R)-3-Hydroxydecanoyl-[acyl-carrier protein] <=> trans-Dec-2-enoyl-[acp] + H2O (R04535, EC 4.2.1.59). Catalysed by 3-hydroxyacyl-[acyl-carrier-protein] dehydratase: fabZ.
16) trans-Dec-2-enoyl-[acp] => Decanoyl-[acp]. Decanoyl-[acp] + NAD+ <=> trans-Dec-2-enoyl-[acp] + NADH + H+ (R04961, EC 1.3.1.9). Catalysed by enoyl-[acyl-carrier protein] reductase I: fabI; enoyl-[acyl-carrier protein] reductase / trans-2-enoyl-CoA reductase (NAD+): fabV. Alternatively: Decanoyl-[acp] + NADP+ <=> trans-Dec-2-enoyl-[acp] + NADPH + H+ (R04962, EC 1.3.1.10). Catalysed by enoyl-[acyl-carrier protein] reductase I: fabI.
17) Decanoyl-[acp] + Malonyl-[acyl-carrier protein] => 3-Oxododecanoyl-[acp]. Decanoyl-[acp] + Malonyl-[acyl-carrier protein] <=> 3-Oxododecanoyl-[acp] + CO2 + Acyl-carrier protein (R04963, EC 2.3.1.179). Catalysed by 3-oxoacyl-[acyl-carrier-protein] synthase II: fabF.
18) 3-Oxododecanoyl-[acp] => (3R)-3-Hydroxydodecanoyl-[acyl-carrier protein]. Reaction R04964.
19) (3R)-3-Hydroxydodecanoyl-[acyl-carrier protein] => trans-Dodec-2-enoyl-[acp]. (3R)-3-Hydroxydodecanoyl-[acyl-carrier protein] <=> trans-Dodec-2-enoyl-[acp] + H2O (R04965, EC 4.2.1.59). Catalysed by 3-hydroxyacyl-[acyl-carrier-protein] dehydratase: fabZ.
20) trans-Dodec-2-enoyl-[acp] => Dodecanoyl-[acyl-carrier protein]. Dodecanoyl-[acyl-carrier protein] + NAD+ <=> trans-Dodec-2-enoyl-[acp] + NADH + H+ (R04724, EC 1.3.1.9). Catalysed by enoyl-[acyl-carrier protein] reductase I: fabI; enoyl-[acyl-carrier protein] reductase / trans-2-enoyl-CoA reductase (NAD+): fabV. Alternatively: Dodecanoyl-[acyl-carrier protein] + NADP+ <=> trans-Dodec-2-enoyl-[acp] + NADPH + H+ (R04725, EC 1.3.1.10). Catalysed by enoyl-[acyl-carrier protein] reductase I: fabI.
21) Dodecanoyl-[acyl-carrier protein] + Malonyl-[acyl-carrier protein] => 3-Oxotetradecanoyl-[acp]. Dodecanoyl-[acyl-carrier protein] + Malonyl-[acyl-carrier protein] <=> 3-Oxotetradecanoyl-[acp] + CO2 + Acyl-carrier protein (R04726, EC 2.3.1.179). Catalysed by 3-oxoacyl-[acyl-carrier-protein] synthase II: fabF.
22) 3-Oxotetradecanoyl-[acp] => (3R)-3-Hydroxytetradecanoyl-[acyl-carrier protein]. Reaction R04566.
23) (3R)-3-Hydroxytetradecanoyl-[acyl-carrier protein] => trans-Tetradec-2-enoyl-[acp]. (3R)-3-Hydroxytetradecanoyl-[acyl-carrier protein] <=> trans-Tetradec-2-enoyl-[acp] + H2O (R04568, EC 4.2.1.59). Catalysed by 3-hydroxyacyl-[acyl-carrier-protein] dehydratase: fabZ.
24) trans-Tetradec-2-enoyl-[acp] => Tetradecanoyl-[acp]. Tetradecanoyl-[acp] + NAD+ <=> trans-Tetradec-2-enoyl-[acp] + NADH + H+ (R04966, EC 1.3.1.9). Catalysed by enoyl-[acyl-carrier protein] reductase I: fabI; enoyl-[acyl-carrier protein] reductase / trans-2-enoyl-CoA reductase (NAD+): fabV. Alternatively: Tetradecanoyl-[acp] + NADP+ <=> trans-Tetradec-2-enoyl-[acp] + NADPH + H+ (R04967, EC 1.3.1.10). Catalysed by enoyl-[acyl-carrier protein] reductase I: fabI.
25) Tetradecanoyl-[acp] + Malonyl-[acyl-carrier protein] => 3-Oxohexadecanoyl-[acp]. Tetradecanoyl-[acp] + Malonyl-[acyl-carrier protein] <=> 3-Oxohexadecanoyl-[acp] + CO2 + Acyl-carrier protein (R04968, EC 2.3.1.179). Catalysed by 3-oxoacyl-[acyl-carrier-protein] synthase II: fabF.
26) 3-Oxohexadecanoyl-[acp] => (3R)-3-Hydroxypalmitoyl-[acyl-carrier protein]. Reaction R04543.
27) (3R)-3-Hydroxypalmitoyl-[acyl-carrier protein] => trans-Hexadec-2-enoyl-[acp]. (3R)-3-Hydroxypalmitoyl-[acyl-carrier protein] <=> trans-Hexadec-2-enoyl-[acp] + H2O (R04544, EC 4.2.1.59). Catalysed by 3-hydroxyacyl-[acyl-carrier-protein] dehydratase: fabZ.
28) trans-Hexadec-2-enoyl-[acp] => Hexadecanoyl-[acp]. Hexadecanoyl-[acp] + NAD+ <=> trans-Hexadec-2-enoyl-[acp] + NADH + H+ (R04969, EC 1.3.1.9). Catalysed by enoyl-[acyl-carrier protein] reductase I: fabI; enoyl-[acyl-carrier protein] reductase / trans-2-enoyl-CoA reductase (NAD+): fabV. Alternatively: Hexadecanoyl-[acp] + NADP+ <=> trans-Hexadec-2-enoyl-[acp] + NADPH + H+ (R04970, EC 1.3.1.10). Catalysed by enoyl-[acyl-carrier protein] reductase I: fabI.

## beta-Oxidation (module M00087, complete in this genome)
1) Palmitoyl-CoA => trans-Hexadec-2-enoyl-CoA. Reaction R01279.
2) trans-Hexadec-2-enoyl-CoA <=> (S)-3-Hydroxyhexadecanoyl-CoA. (S)-3-Hydroxyhexadecanoyl-CoA <=> trans-Hexadec-2-enoyl-CoA + H2O (R04738, EC 4.2.1.17). Catalysed by enoyl-CoA hydratase: ABFG95_16735.
3) (S)-3-Hydroxyhexadecanoyl-CoA <=> 3-Oxopalmitoyl-CoA. (S)-3-Hydroxyhexadecanoyl-CoA + NAD+ <=> 3-Oxopalmitoyl-CoA + NADH + H+ (R04737, EC 1.1.1.35). Catalysed by 3-hydroxyacyl-CoA dehydrogenase: ABFG95_01610.
4) 3-Oxopalmitoyl-CoA <=> Tetradecanoyl-CoA + Acetyl-CoA. Reaction R03991.
5) Tetradecanoyl-CoA => trans-Tetradec-2-enoyl-CoA. Reaction R03990.
6) trans-Tetradec-2-enoyl-CoA <=> (S)-3-Hydroxytetradecanoyl-CoA. (S)-3-Hydroxytetradecanoyl-CoA <=> trans-Tetradec-2-enoyl-CoA + H2O (R04740, EC 4.2.1.17). Catalysed by enoyl-CoA hydratase: ABFG95_16735.
7) (S)-3-Hydroxytetradecanoyl-CoA <=> 3-Oxotetradecanoyl-CoA. (S)-3-Hydroxytetradecanoyl-CoA + NAD+ <=> 3-Oxotetradecanoyl-CoA + NADH (R04739, EC 1.1.1.35). Catalysed by 3-hydroxyacyl-CoA dehydrogenase: ABFG95_01610.
8) 3-Oxotetradecanoyl-CoA <=> Lauroyl-CoA + Acetyl-CoA. Reaction R03858.
9) Lauroyl-CoA => 2-trans-Dodecenoyl-CoA. Reaction R03857.
10) 2-trans-Dodecenoyl-CoA <=> (S)-3-Hydroxydodecanoyl-CoA. (S)-3-Hydroxydodecanoyl-CoA <=> 2-trans-Dodecenoyl-CoA + H2O (R04170, EC 4.2.1.17). Catalysed by enoyl-CoA hydratase: ABFG95_16735.
11) (S)-3-Hydroxydodecanoyl-CoA <=> 3-Oxododecanoyl-CoA. (S)-3-Hydroxydodecanoyl-CoA + NAD+ <=> 3-Oxododecanoyl-CoA + NADH + H+ (R04741, EC 1.1.1.35). Catalysed by 3-hydroxyacyl-CoA dehydrogenase: ABFG95_01610.
12) 3-Oxododecanoyl-CoA <=> Decanoyl-CoA + Acetyl-CoA. Reaction R04742.
13) Decanoyl-CoA => trans-Dec-2-enoyl-CoA. Reaction R04754.
14) trans-Dec-2-enoyl-CoA <=> (S)-Hydroxydecanoyl-CoA. (S)-Hydroxydecanoyl-CoA <=> trans-Dec-2-enoyl-CoA + H2O (R04744, EC 4.2.1.17). Catalysed by enoyl-CoA hydratase: ABFG95_16735.
15) (S)-Hydroxydecanoyl-CoA <=> 3-Oxodecanoyl-CoA. (S)-Hydroxydecanoyl-CoA + NAD+ <=> 3-Oxodecanoyl-CoA + NADH + H+ (R04743, EC 1.1.1.35). Catalysed by 3-hydroxyacyl-CoA dehydrogenase: ABFG95_01610.
16) 3-Oxodecanoyl-CoA <=> Octanoyl-CoA + Acetyl-CoA. Reaction R03778.
17) Octanoyl-CoA => trans-Oct-2-enoyl-CoA. Reaction R03777.
18) trans-Oct-2-enoyl-CoA <=> (S)-3-Hydroxyoctanoyl-CoA. (S)-3-Hydroxyoctanoyl-CoA <=> trans-Oct-2-enoyl-CoA + H2O (R04746, EC 4.2.1.17). Catalysed by enoyl-CoA hydratase: ABFG95_16735.
19) (S)-3-Hydroxyoctanoyl-CoA <=> 3-Oxooctanoyl-CoA. (S)-3-Hydroxyoctanoyl-CoA + NAD+ <=> 3-Oxooctanoyl-CoA + NADH + H+ (R04745, EC 1.1.1.35). Catalysed by 3-hydroxyacyl-CoA dehydrogenase: ABFG95_01610.
20) 3-Oxooctanoyl-CoA <=> Hexanoyl-CoA + Acetyl-CoA. Reaction R04747.
21) Hexanoyl-CoA => trans-Hex-2-enoyl-CoA. Hexanoyl-CoA + FAD <=> trans-Hex-2-enoyl-CoA + FADH2 (R04751, EC 1.3.8.1). Catalysed by butyryl-CoA dehydrogenase: ABFG95_00670.
22) trans-Hex-2-enoyl-CoA <=> (S)-Hydroxyhexanoyl-CoA. (S)-Hydroxyhexanoyl-CoA <=> trans-Hex-2-enoyl-CoA + H2O (R04749, EC 4.2.1.17). Catalysed by enoyl-CoA hydratase: ABFG95_16735.
23) (S)-Hydroxyhexanoyl-CoA <=> 3-Oxohexanoyl-CoA. (S)-Hydroxyhexanoyl-CoA + NAD+ <=> 3-Oxohexanoyl-CoA + NADH + H+ (R04748, EC 1.1.1.35). Catalysed by 3-hydroxyacyl-CoA dehydrogenase: ABFG95_01610.
24) 3-Oxohexanoyl-CoA <=> Butanoyl-CoA + Acetyl-CoA. Acetyl-CoA + Butanoyl-CoA <=> CoA + 3-Oxohexanoyl-CoA (R01177, EC 2.3.1.9). Catalysed by acetyl-CoA C-acetyltransferase: ABFG95_05365, bktB (ABFG95_07340).
25) Butanoyl-CoA <=> Crotonoyl-CoA. Butanoyl-CoA + FAD <=> FADH2 + Crotonoyl-CoA (R01175, EC 1.3.8.1). Catalysed by butyryl-CoA dehydrogenase: ABFG95_00670.
26) Crotonoyl-CoA <=> (S)-3-Hydroxybutanoyl-CoA. (S)-3-Hydroxybutanoyl-CoA <=> Crotonoyl-CoA + H2O (R03026, EC 4.2.1.17). Catalysed by enoyl-CoA hydratase: ABFG95_16735.
27) (S)-3-Hydroxybutanoyl-CoA <=> Acetoacetyl-CoA. (S)-3-Hydroxybutanoyl-CoA + NAD+ <=> Acetoacetyl-CoA + NADH + H+ (R01975, EC 1.1.1.35). Catalysed by 3-hydroxyacyl-CoA dehydrogenase: ABFG95_01610.
28) Acetoacetyl-CoA <=> Acetyl-CoA. 2 Acetyl-CoA <=> CoA + Acetoacetyl-CoA (R00238, EC 2.3.1.9). Catalysed by acetyl-CoA C-acetyltransferase: ABFG95_05365, bktB.

## Further reactions
* Acetyl-CoA => Malonyl-CoA. ATP + Acetyl-CoA + HCO3- <=> ADP + Orthophosphate + Malonyl-CoA (R00742, EC 6.4.1.2). Catalysed by acetyl-CoA carboxylase carboxyl transferase subunit beta: accD (ABFG95_21315).
* Malonyl-CoA => Malonyl-[acyl-carrier protein]. Malonyl-CoA + Acyl-carrier protein <=> CoA + Malonyl-[acyl-carrier protein] (R01626, EC 2.3.1.39). Catalysed by [acyl-carrier-protein] S-malonyltransferase: fabD (ABFG95_21385).
* Hexadecanoyl-[acp] => 3-Oxostearoyl-[acp]. Hexadecanoyl-[acp] + Malonyl-[acyl-carrier protein] <=> 3-Oxostearoyl-[acp] + Acyl-carrier protein + CO2 (R07762, EC 2.3.1.179). Catalysed by 3-oxoacyl-[acyl-carrier-protein] synthase II: fabF.
* (3R)-3-Hydroxyoctadecanoyl-[acyl-carrier protein] => (2E)-Octadecenoyl-[acp]. (3R)-3-Hydroxyoctadecanoyl-[acyl-carrier protein] <=> (2E)-Octadecenoyl-[acp] + H2O (R07764, EC 2.3.1.-, 4.2.1.-). Catalysed by 3-hydroxyacyl-[acyl-carrier-protein] dehydratase: fabZ.
* (2E)-Octadecenoyl-[acp] => Octadecanoyl-[acyl-carrier protein]. (2E)-Octadecenoyl-[acp] + NADH + H+ <=> Octadecanoyl-[acyl-carrier protein] + NAD+ (R07765, EC 1.3.1.9). Catalysed by enoyl-[acyl-carrier protein] reductase I: fabI.

## Modules complete in this genome
* Fatty acid biosynthesis, elongation (M00083)
* beta-Oxidation (M00087)
